Pathway: Methane metabolism - Halomonas sp. H5
KEGG pathway hphz00680
Organism: Halomonas sp. H5 (Prokaryotes > Bacteria > other Gammaproteobacteria > Halomonas)
Genes are placed on KEGG's reference pathway by orthology. The organism may not use every step.
Only part of this genome's gene assignments is listed here.
Class: Metabolism > Energy metabolism

Serine biosynthesis, glycerate-3P => serine (module M00020, partly present):
1) 3-Phospho-D-glycerate => 3-Phosphonooxypyruvate. Reaction R01513.
2) 3-Phosphonooxypyruvate => O-Phospho-L-serine. O-Phospho-L-serine + 2-Oxoglutarate <=> 3-Phosphonooxypyruvate + L-Glutamate (R04173, EC 2.6.1.52). Catalysed by phosphoserine aminotransferase: serC (ACQ1W9_11445).
3) O-Phospho-L-serine => L-Serine. O-Phospho-L-serine + H2O <=> L-Serine + Orthophosphate (R00582, EC 3.1.3.3). Catalysed by phosphoserine phosphatase: serB (ACQ1W9_05710).

Further reactions:
  Phosphoenolpyruvate => Oxaloacetate. Orthophosphate + Oxaloacetate <=> H2O + Phosphoenolpyruvate + CO2 (R00345, EC 4.1.1.31). Catalysed by phosphoenolpyruvate carboxylase: ppc (ACQ1W9_12160).
  Glycerone phosphate <=> D-Fructose 1,6-bisphosphate. D-Fructose 1,6-bisphosphate <=> Glycerone phosphate + D-Glyceraldehyde 3-phosphate (R01068, EC 4.1.2.13). Catalysed by fructose-bisphosphate aldolase, class II: fba (ACQ1W9_18520).
  Formaldehyde => Formate. Formaldehyde + NAD+ + H2O <=> Formate + NADH + H+ (R00604, EC 1.2.1.46). Catalysed by glutathione-independent formaldehyde dehydrogenase: fdhA (ACQ1W9_15375).
